One subsystem of allOutput (diCenzo-GC/S_meliloti_pSymA_swapping), a genome-scale metabolic model of an organism or community that the file does not name: 16 reactions and 31 genes.
The model file names no subsystems; reactions are grouped by the subsystem or pathway that their identifiers have in BiGG, VMH, KEGG or MetaCyc, so a group may be only a fragment of its pathway.

1. 1-(5-Phospho-D-ribosyl)-ATP:pyrophosphate phosphoribosyl-transferase, EC 2.4.2.17
   ATP + PRPP → PPi + Phosphoribosyl-ATP  (cytosol)
   Genes: Annotated_BL225C.CDS.7546 and Annotated_BL225C.CDS.7545

2. Phosphoribosyl-ATP pyrophosphohydrolase, EC 3.6.1.31
   H2O + Phosphoribosyl-ATP → PPi + Phosphoribosyl-AMP  (cytosol)
   Genes: Annotated_BL225C.CDS.10292 and Annotated_BL225C.CDS.8188

3. 1-(5-phospho-D-ribosyl)-AMP 1,6-hydrolase, EC 3.5.4.19
   H2O + Phosphoribosyl-AMP ⇌ phosphoribosylformiminoaicar-phosphate  (cytosol)
   Genes: Annotated_BL225C.CDS.10292 and Annotated_BL225C.CDS.8188

4. N-(5'-Phospho-D-ribosylformimino)-5-amino-1-, EC 5.3.1.16
   phosphoribosylformiminoaicar-phosphate ⇌ phosphoribulosylformimino-AICAR-phosphate  (cytosol)
   Genes: Annotated_BL225C.CDS.10294

5. Imidazole-glycerol-3-phosphate synthase, EC 2.4.2.-, 4.1.3.-, 4.3.2.10
   L-Glutamine + phosphoribulosylformimino-AICAR-phosphate → H+ + L-Glutamate + D-erythro-imidazol-glycerol-phosphate + AICAR  (cytosol)
   Genes: Annotated_BL225C.CDS.10293 and Annotated_BL225C.CDS.10295

6. N-Formyl-L-glutamate amidohydrolase, EC 3.5.1.68
   H2O + N-Formyl-L-glutamate ⇌ L-Glutamate + Formate  (cytosol)
   Genes: Annotated_BL225C.CDS.12560 or (Annotated_BL225C.CDS.11237 or Annotated_BL225C.CDS.11222 or Annotated_BL225C.CDS.8848)

7. 5-Amino-2-oxopentanoate:2-oxoglutarate aminotransferase, EC 2.6.1.9
   2-Oxoglutarate + L-histidinol-phosphate ⇌ L-Glutamate + imidazole acetol-phosphate  (cytosol)
   Genes: Annotated_BL225C.CDS.10175 and (Annotated_BL225C.CDS.7813 or Annotated_BL225C.CDS.9625 or Annotated_BL225C.CDS.11992)

8. D-erythro-1-(Imidazol-4-yl)glycerol 3-phosphate hydro-lyase, EC 4.2.1.19
   D-erythro-imidazol-glycerol-phosphate → H2O + imidazole acetol-phosphate  (cytosol)
   Genes: Annotated_BL225C.CDS.10297

9. 4-imidazolone-5-propanoate amidohydrolase, EC 3.5.2.7
   H2O + 4-Imidazolone-5-propanoate → N-Formimino-L-glutamate  (cytosol)
   Genes: Annotated_BL225C.CDS.12558

10. N-Formimino-L-glutamate iminohydrolase, EC 3.5.3.13
   H2O + N-Formimino-L-glutamate ⇌ NH3 + N-Formyl-L-glutamate  (cytosol)
   Genes: Annotated_BL225C.CDS.9662

11. 4,5-Dihydro-4-oxo-5-imidazolepropanoate hydro-lyase, EC 4.2.1.49
   4-Imidazolone-5-propanoate ⇌ H2O + Urocanate  (cytosol)
   Genes: Annotated_BL225C.CDS.12561

12. L-Histidinol-phosphate phosphohydrolase, EC 3.1.3.15
   H2O + L-histidinol-phosphate → H+ + Phosphate + L-Histidinol  (cytosol)
   Genes: (Annotated_BL225C.CDS.11962 or Annotated_BL225C.CDS.9787) or (Annotated_BL225C.CDS.2863)

13. L-Histidinol:NAD+ oxidoreductase, EC 1.1.1.23
   NAD + L-Histidinol ⇌ NADH + H+ + L-Histidinal  (cytosol)
   Genes: Annotated_BL225C.CDS.11986 or Annotated_BL225C.CDS.7360

14. L-Histidinal:NAD+ oxidoreductase, EC 1.1.1.23
   NAD + H2O + L-Histidinal → NADH + 2 H+ + L-Histidine  (cytosol)
   Genes: Annotated_BL225C.CDS.11986 or Annotated_BL225C.CDS.7360

15. L-Histidine ammonia-lyase, EC 4.3.1.3
   L-Histidine → NH3 + Urocanate  (cytosol)
   Genes: Annotated_BL225C.CDS.12559 or Annotated_BL225C.CDS.9666 or Annotated_BL225C.CDS.12041

16. Imidazole acetaldehyde:NAD+ oxidoreductase, EC 1.2.1.3
   NAD + H2O + Imidazole acetaldehyde → NADH + 2 H+ + 4-Imidazoleacetate  (cytosol)
   Genes: (Annotated_BL225C.CDS.11514 or Annotated_BL225C.CDS.11056) or (Annotated_BL225C.CDS.4108 or Annotated_BL225C.CDS.4109)

Subsystem: Histidine metabolism